One subsystem of 168 (SBRG/bigg_models), a genome-scale metabolic model of an organism or community that the file does not name: 14 reactions and 25 genes.

1. Alanyl aminopeptidase (cys-gly), EC 3.4.11.1, 3.4.11.2, 3.4.11.23
   Cys-Gly + H2O => Glycine + L-Cysteine  (cytosol)
   Genes: UTI89_C0277 or UTI89_C1004 or UTI89_C4866 or UTI89_C2845

2. Cysteine Desulfhydrase, EC 4.4.1.1, 4.4.1.28, 4.4.1.8
   H2O + L-Cysteine => Ammonium + Hydrogen sulfide + Pyruvate  (cytosol)
   Genes: UTI89_C4261 or UTI89_C3428

3. Cysteine synthase, EC 2.5.1.47, 2.5.1.65
   O-Acetyl-L-serine + Hydrogen sulfide => Acetate + H+ + L-Cysteine  (cytosol)
   Genes: UTI89_C2747 or UTI89_C2754

4. D-cysteine desulfhydrase, EC 4.4.1.15
   H2O + D-Cysteine => Ammonium + Hydrogen sulfide + Pyruvate  (cytosol)
   Genes: UTI89_C2120

5. L-cysteine sulfinic acid desulfurase, EC 4.1.1.12, 4.4.1.1
   2 H+ + 3-Sulfino-L-alanine => sulfur dioxide + L-Alanine  (cytosol)
   Genes: UTI89_C3183

6. 3-mercaptopyruvate sulfurtransferase, EC 2.8.1.2
   Mercaptopyruvate + Hydrogen cyanide => H+ + Thiocyanate + Pyruvate  (cytosol)
   Genes: UTI89_C2843

7. Sulfate adenyltransferase, EC 2.7.7.4
   Sulfate + H2O + GTP + ATP => Adenosine 5'-phosphosulfate + Phosphate + Diphosphate + GDP  (cytosol)
   Genes: UTI89_C3122 and UTI89_C3123

8. Adenylyl-sulfate kinase, EC 2.7.1.25
   Adenosine 5'-phosphosulfate + ATP => H+ + 3'-Phosphoadenylyl sulfate + ADP  (cytosol)
   Genes: UTI89_C3121

9. Phosphoadenylyl-sulfate reductase (thioredoxin), EC 1.8.4.8
   Reduced thioredoxin + 3'-Phosphoadenylyl sulfate => Sulfite + Oxidized thioredoxin + 2 H+ + Adenosine 3',5'-bisphosphate  (cytosol)
   Genes: (UTI89_C3126 and UTI89_C2905) or (UTI89_C3126 and UTI89_C4335)

10. 3',5'-bisphosphate nucleotidase, EC 3.1.3.7, 3.1.3.97
   H2O + Adenosine 3',5'-bisphosphate => AMP + Phosphate  (cytosol)
   Genes: UTI89_C4823

11. SULRi
   Sulfite + 5 H+ + 3 NADPH => Hydrogen sulfide + 3 NADP+ + 3 H2O  (cytosol)
   Genes: UTI89_C3127 and UTI89_C3128

12. Phosphoadenylyl-sulfate reductase (glutaredoxin), EC 1.8.4.8
   3'-Phosphoadenylyl sulfate + glutaredoxin (reduced) => Sulfite + glutaredoxin (oxidized) + 2 H+ + Adenosine 3',5'-bisphosphate  (cytosol)
   Genes: (UTI89_C3126 and UTI89_C0852) or (UTI89_C3126 and UTI89_C1189) or (UTI89_C3126 and UTI89_C1845) or (UTI89_C3126 and UTI89_C4152)

13. Serine O-acetyltransferase, EC 2.3.1.30
   L-Serine + Acetyl-CoA <=> CoA + O-Acetyl-L-serine  (cytosol)
   Genes: UTI89_C4148

14. S-sulfo-L-cysteine sulfite lyase
   2 Reduced glutathione + S-Sulfo-L-cysteine => Sulfite + H+ + L-Cysteine + Oxidized glutathione  (cytosol)

Genes: UTI89_C3121, UTI89_C0277, UTI89_C1004, UTI89_C4866, UTI89_C2845, UTI89_C4823, UTI89_C2120, UTI89_C4261, UTI89_C3428, UTI89_C2747, UTI89_C2754, UTI89_C3183, UTI89_C2843, UTI89_C3126, UTI89_C2905, UTI89_C4335, UTI89_C0852, UTI89_C1189, UTI89_C1845, UTI89_C4152, UTI89_C3122, UTI89_C3123, UTI89_C4148, UTI89_C3127, UTI89_C3128

Subsystem: Cysteine Metabolism